PYRUVATE METABOLISM in an organism or community that the file does not name
Subsystem of reduced_model_S23 (LewisLabUCSD/iCHO3K), a genome-scale metabolic model of an organism or community that the file does not name. It holds 23 reactions and 35 genes.

1. hydroxyacylglutathione hydrolase, mitochondrial, EC 3.1.2.6
   h2o + (r)-s-lactoylglutathionate(1-) => H+ + reduced glutathione + (r)-lactate  (mitochondrion)
   Genes: Hagh

2. lactaldehyde dehydrogenase, mitochondrial
   h2o + NAD+ + (s)-lactaldehyde => 2 H+ + NADH + (s)-lactate  (mitochondrion)
   Genes: Aldh6a1 or Aldh5a1 or Aldh4a1 or Aldh18a1 or Aldh2 or Aldh1b1

3. malic enzyme (NAD), mitochondrial, EC 1.1.1.38, 1.1.1.39
   NAD+ + (s)-malate(2-) => pyruvate + NADH + co2  (mitochondrion)
   Genes: Me2

4. pyruvate carboxylase, EC 6.4.1.1
   pyruvate + atp c10h12n5o13p3 + bicarbonate => H+ + oxaloacetate + adp c10h12n5o10p2 + phosphate  (mitochondrion)
   Genes: Pc

5. malic enzyme (NADP), EC 1.1.1.40
   NADP+ + (s)-malate(2-) => co2 + NADPH + pyruvate  (cytosol)
   Genes: Me1

6. malic enzyme (NADP), mitochondrial, EC 1.1.1.40
   NADP+ + (s)-malate(2-) => pyruvate + co2 + NADPH  (mitochondrion)
   Genes: Me3 or Me2

7. Acetyl-CoA hydrolase Pyruvate metabolism EC:3.1.2.1
   h2o + acetyl-coa => CoA + H+ + acetate  (mitochondrion)
   Genes: Acot12

8. alcohol dehydrogenase (D-1,2-propanediol), EC 1.1.1.77
   NAD+ + (r)-propane-1,2-diol => H+ + NADH + (r)-lactaldehyde  (cytosol)
   Genes: LOC100767633 or LOC100756617 or LOC100760081 or LOC100767061 or Adh7 or Adh5 or Adhfe1 or LOC100773005

9. alcohol dehydrogenase (D-lactaldehyde)
   NAD+ + (r)-lactaldehyde => H+ + NADH + methylglyoxal  (cytosol)
   Genes: LOC100767633 or LOC100756617 or LOC100760081 or LOC100767061 or Adh7 or Adh5 or Adhfe1 or LOC100773005

10. aldose reductase (methylglyoxal), EC 1.1.1, 1.1.1.-
   H+ + NADPH + methylglyoxal => NADP+ + acetol cytosol  (cytosol)
   Genes: LOC100751755 or Akr1b1 or Akr1a1

11. aldose reductase (acetol)
   H+ + NADPH + acetol cytosol => NADP+ + (s)-propane-1,2-diol  (cytosol)
   Genes: LOC100751755 or Akr1b1 or Akr1a1

12. alcohol dehydrogenase (L-1,2-propanediol)
   NAD+ + (s)-propane-1,2-diol => H+ + NADH + (s)-lactaldehyde  (cytosol)
   Genes: LOC100767633 or LOC100756617 or LOC100760081 or LOC100767061 or Adh7 or Adh5 or Adhfe1 or LOC100773005

13. alcohol dehydrogenase (L-lactaldehyde), EC 1.1.1.21, 1.1.1.6, 1.1.1.78
   NAD+ + (s)-lactaldehyde => H+ + NADH + methylglyoxal  (cytosol)
   Genes: LOC100767633 or LOC100756617 or LOC100760081 or LOC100767061 or Adh7 or Adh5 or Adhfe1 or LOC100773005

14. Glyoxylate Reductase (NADP+)
   H+ + NADPH + methylglyoxal => NADP+ + (r)-lactaldehyde  (cytosol)
   Genes: Grhpr

15. D-lactaldehyde dehydrogenase
   NADP+ + (r)-lactaldehyde <=> H+ + NADPH + methylglyoxal  (cytosol)
   Genes: Grhpr

16. D-Lactaldehyde:NAD+ 1-oxidoreductase, EC 1.1.1.78, 1.1.1.79
   H+ + NADH + methylglyoxal => NAD+ + (r)-lactaldehyde  (cytosol)
   Genes: Akr1b1

17. D-Lactaldehyde:NAD+ oxidoreductase (glutathione-formylating)
   NAD+ + reduced glutathione + (r)-lactaldehyde <=> H+ + NADH + (r)-s-lactoylglutathionate(1-)  (cytosol)
   Genes: Adh5

18. hydroxyacylglutathione hydrolase, EC 3.1.2.6
   h2o + (r)-s-lactoylglutathionate(1-) => H+ + reduced glutathione + (r)-lactate  (cytosol)
   Genes: Hagh

19. lactaldehyde dehydrogenase, EC 1.2.1.23, 1.2.1.3
   h2o + NAD+ + (r)-lactaldehyde => 2 H+ + NADH + (r)-lactate  (cytosol)
   Genes: LOC100756470 or Aldh1a3 or LOC100755596 or LOC100757658 or LOC100757371 or Aldh7a1 or Aldh9a1 or Aldh3b2 or Aldh1a2

20. Propane-1,2-diol:NAD+ 1-oxidoreductase
   H+ + NADH + (r)-lactaldehyde => NAD+ + (r)-propane-1,2-diol  (cytosol)
   Genes: Akr1b1

21. Propane-1,2-diol:NADP+ 1-oxidoreductase, EC 1.1.1
   H+ + NADPH + (r)-lactaldehyde => NADP+ + (r)-propane-1,2-diol  (cytosol)
   Genes: Akr1a1 or LOC100757262 or Akr1b8 or Akr1b1

22. Propane-1, 2-Diol:NAD+ 1-Oxidoreductase
   H+ + NADPH + (s)-lactaldehyde => NADP+ + (r)-propane-1,2-diol  (cytosol)
   Genes: Akr1b1 or Akr1b8

23. lactaldehyde dehydrogenase, EC 1.2.1.22
   h2o + NAD+ + (s)-lactaldehyde => 2 H+ + NADH + (s)-lactate  (cytosol)
   Genes: LOC100756470 or Aldh1a3 or LOC100755596 or LOC100757658 or LOC100757371 or Aldh7a1 or Aldh9a1 or Aldh3b2 or Aldh1a2

Genes: LOC100767633, LOC100756617, LOC100760081, LOC100767061, Adh7, Adh5, Adhfe1, LOC100773005, LOC100751755, Akr1b1, Akr1a1, Hagh, Akr1b8, Grhpr, LOC100756470, Aldh1a3, LOC100755596, LOC100757658, LOC100757371, Aldh7a1, Aldh9a1, Aldh3b2, Aldh1a2, Aldh6a1, Aldh5a1, Aldh4a1, Aldh18a1, Aldh2, Aldh1b1, Me2, Me1, Me3, Pc, LOC100757262, Acot12